One subsystem of Lactobacillus_coryniformis_subsp_coryniformis_CECT_5711 (opencobra/cobratoolbox), a genome-scale metabolic model of Loigolactobacillus coryniformis: 6 reactions and 7 genes.

1. Hydroxymethylglutaryl CoA reductase (ir)
   2 H+ + 2 NADH + Hydroxymethylglutaryl-CoA => 2 NAD+ + CoA + (R)-mevalonate  (cytosol)
   Genes: g.25201.CDS.958

2. mevalonate kinase (atp) cytosol
   ATP + (R)-mevalonate => H+ + ADP + (R)-5-phosphonatomevalonate(3-)  (cytosol)
   Genes: g.25201.CDS.918 or g.25201.CDS.1296

3. phosphomevalonate kinase, cytosol
   ATP + (R)-5-phosphonatomevalonate(3-) => ADP + (R)-5-Diphosphomevalonate  (cytosol)
   Genes: g.25201.CDS.99

4. diphosphomevalonate decarboxylase, cytosol
   ATP + (R)-5-Diphosphomevalonate => CO2 + phosphate + ADP + Isopentenyl diphosphate  (cytosol)
   Genes: g.25201.CDS.229

5. isopentenyl-diphosphate D-isomerase, EC 5.3.3.2
   Isopentenyl diphosphate <=> Dimethylallyl diphosphate  (cytosol)
   Genes: g.25201.CDS.450

6. Hydroxymethylglutaryl CoA synthase, EC 2.3.3.10
   H+ + CoA + Hydroxymethylglutaryl-CoA <=> H2O + Acetyl-CoA + Acetoacetyl-CoA  (cytosol)
   Genes: g.25201.CDS.2100

Subsystem: Squalene and cholesterol synthesis